Pool reactions in an organism or community that the file does not name (part 2 of 2)
Subsystem of workspaceWorkingMsiModel25Aug (franciscozorrilla/Chalmers-iGEM2018), a genome-scale metabolic model of an organism or community that the file does not name. It holds 43 reactions and 19 genes.

- 0.0001 1-acylglycerol-3P-10,13,16,19-doco + 0.0001 1-acylglycerol-3P-10,13,16-docosa + 0.0001 1-acylglycerol-3P-10-heptade + 0.0001 1-acylglycerol-3P-11,14,17-eico + 0.0001 1-acylglycerol-3P-11,14-eicosa + 0.0001 1-acylglycerol-3P-11-docose + 0.0001 1-acylglycerol-3P-11-eico + 0.0001 1-acylglycerol-3P-12,15,18,21-tetra + 0.0001 1-acylglycerol-3P-13,16,19-doco + 0.0001 1-acylglycerol-3P-13,16-docosa + 0.0001 1-acylglycerol-3P-13-docose + 0.0001 1-acylglycerol-3P-13-eicose + 0.0001 1-acylglycerol-3P-13-octade + 0.0001 1-acylglycerol-3P-15-tetra + 0.0005 1-acylglycerol-3P-4,7,10,13,16,19-doco + 0.0001 1-acylglycerol-3P-4,7,10,13,16-docosa + 0.0013 1-acylglycerol-3P-5,8,11,14,17-eico + 0.0001 1-acylglycerol-3P-5,8,11-eico + 0.0001 1-acylglycerol-3P-5-tetrade + 0.0001 1-acylglycerol-3P-6,9,12,15,18,21-tetra + 0.0001 1-acylglycerol-3P-6,9,12,15,18-tetraco + 0.0028 1-acylglycerol-3P-6,9,12,15-octa + 0.0001 1-acylglycerol-3P-6,9-octa + 0.0017 1-acylglycerol-3P-7,10,13,16,19-docosa + 0.0001 1-acylglycerol-3P-7,10,13,16-docosa + 0.0286 1-acylglycerol-3P-7-hexade + 0.0001 1-acylglycerol-3P-7-octade + 0.0001 1-acylglycerol-3P-7-tetrade + 0.0001 1-acylglycerol-3P-8,11,14,17-eico + 0.0001 1-acylglycerol-3P-8,11-eico + 0.0001 1-acylglycerol-3P-9,12,15,18,21-tetra + 0.0001 1-acylglycerol-3P-9,12,15,18-tetraco + 0.0001 1-acylglycerol-3P-9-eicose + 0.0001 1-acylglycerol-3P-9-heptade + 0.0001 1-acylglycerol-3P-9-octade + 0.0001 1-acylglycerol-3P-9-tetrade + 0.0024 1-acylglycerol-3P-arach + 0.0208 1-acylglycerol-3P-cis-vac + 0.0013 1-acylglycerol-3P-dihomo-gamma + 0.0001 1-acylglycerol-3P-docosa + 0.0001 1-acylglycerol-3P-eico + 0.0048 1-acylglycerol-3P-gamma-lin + 0.0001 1-acylglycerol-3P-heneico + 0.0001 1-acylglycerol-3P-heptade + 0.0001 1-acylglycerol-3P-hexacosa + 0.0001 1-acylglycerol-3P-hexecose + 0.0001 1-acylglycerol-3P-laur + 0.0741 1-acylglycerol-3P-lin + 0.0037 1-acylglycerol-3P-linolen + 0.0096 1-acylglycerol-3P-myrist + 0.0001 1-acylglycerol-3P-nanode + 0.122 1-acylglycerol-3P-ol + 0.64 1-acylglycerol-3P-palm + 0.0001 1-acylglycerol-3P-palmn + 0.0001 1-acylglycerol-3P-pentade + 0.082 1-acylglycerol-3P-stea + 0.0001 1-acylglycerol-3P-tetraco + 0.0001 1-acylglycerol-3P-trico + 0.0001 1-acylglycerol-3P-tridec => 1-acylglycerol-3P-LD-TG1 pool in the system. HMR_0555, no gene assigned.
- 0.0005 1-acylglycerol-3P-10,13,16,19-doco + 0.0005 1-acylglycerol-3P-10,13,16-docosa + 0.0005 1-acylglycerol-3P-10-heptade + 0.0005 1-acylglycerol-3P-11,14,17-eico + 0.0005 1-acylglycerol-3P-11,14-eicosa + 0.0005 1-acylglycerol-3P-11-docose + 0.0005 1-acylglycerol-3P-11-eico + 0.0005 1-acylglycerol-3P-12,15,18,21-tetra + 0.0005 1-acylglycerol-3P-13,16,19-doco + 0.0005 1-acylglycerol-3P-13,16-docosa + 0.0005 1-acylglycerol-3P-13-docose + 0.0005 1-acylglycerol-3P-13-eicose + 0.0005 1-acylglycerol-3P-13-octade + 0.0005 1-acylglycerol-3P-15-tetra + 0.0252 1-acylglycerol-3P-4,7,10,13,16,19-doco + 0.0039 1-acylglycerol-3P-4,7,10,13,16-docosa + 0.0109 1-acylglycerol-3P-5,8,11,14,17-eico + 0.0005 1-acylglycerol-3P-5,8,11-eico + 0.0005 1-acylglycerol-3P-5-tetrade + 0.0005 1-acylglycerol-3P-6,9,12,15,18,21-tetra + 0.0005 1-acylglycerol-3P-6,9,12,15,18-tetraco + 0.0026 1-acylglycerol-3P-6,9,12,15-octa + 0.0005 1-acylglycerol-3P-6,9-octa + 0.0056 1-acylglycerol-3P-7,10,13,16,19-docosa + 0.0011 1-acylglycerol-3P-7,10,13,16-docosa + 0.0105 1-acylglycerol-3P-7-hexade + 0.0005 1-acylglycerol-3P-7-octade + 0.0005 1-acylglycerol-3P-7-tetrade + 0.0178 1-acylglycerol-3P-8,11,14,17-eico + 0.0005 1-acylglycerol-3P-8,11-eico + 0.0005 1-acylglycerol-3P-9,12,15,18,21-tetra + 0.0005 1-acylglycerol-3P-9,12,15,18-tetraco + 0.0005 1-acylglycerol-3P-9-eicose + 0.0005 1-acylglycerol-3P-9-heptade + 0.0005 1-acylglycerol-3P-9-octade + 0.0005 1-acylglycerol-3P-9-tetrade + 0.0709 1-acylglycerol-3P-arach + 0.0271 1-acylglycerol-3P-cis-vac + 0.0228 1-acylglycerol-3P-dihomo-gamma + 0.0005 1-acylglycerol-3P-docosa + 0.0005 1-acylglycerol-3P-eico + 0.0036 1-acylglycerol-3P-gamma-lin + 0.0005 1-acylglycerol-3P-heneico + 0.0005 1-acylglycerol-3P-heptade + 0.0005 1-acylglycerol-3P-hexacosa + 0.0005 1-acylglycerol-3P-hexecose + 0.0005 1-acylglycerol-3P-laur + 0.2479 1-acylglycerol-3P-lin + 0.0047 1-acylglycerol-3P-linolen + 0.0054 1-acylglycerol-3P-myrist + 0.0005 1-acylglycerol-3P-nanode + 0.1143 1-acylglycerol-3P-ol + 0.2781 1-acylglycerol-3P-palm + 0.0005 1-acylglycerol-3P-palmn + 0.0005 1-acylglycerol-3P-pentade + 0.1271 1-acylglycerol-3P-stea + 0.0005 1-acylglycerol-3P-tetraco + 0.0005 1-acylglycerol-3P-trico + 0.0005 1-acylglycerol-3P-tridec => 1-acylglycerol-3P-LD-PC pool in the system. HMR_0556, no gene assigned.
- 0.0005 1-acylglycerol-3P-10,13,16,19-doco + 0.0005 1-acylglycerol-3P-10,13,16-docosa + 0.0005 1-acylglycerol-3P-10-heptade + 0.0005 1-acylglycerol-3P-11,14,17-eico + 0.0005 1-acylglycerol-3P-11,14-eicosa + 0.0005 1-acylglycerol-3P-11-docose + 0.0005 1-acylglycerol-3P-11-eico + 0.0005 1-acylglycerol-3P-12,15,18,21-tetra + 0.0005 1-acylglycerol-3P-13,16,19-doco + 0.0005 1-acylglycerol-3P-13,16-docosa + 0.0005 1-acylglycerol-3P-13-docose + 0.0005 1-acylglycerol-3P-13-eicose + 0.0005 1-acylglycerol-3P-13-octade + 0.0005 1-acylglycerol-3P-15-tetra + 0.0459 1-acylglycerol-3P-4,7,10,13,16,19-doco + 0.0052 1-acylglycerol-3P-4,7,10,13,16-docosa + 0.0221 1-acylglycerol-3P-5,8,11,14,17-eico + 0.0005 1-acylglycerol-3P-5,8,11-eico + 0.0005 1-acylglycerol-3P-5-tetrade + 0.0005 1-acylglycerol-3P-6,9,12,15,18,21-tetra + 0.0005 1-acylglycerol-3P-6,9,12,15,18-tetraco + 0.0025 1-acylglycerol-3P-6,9,12,15-octa + 0.0005 1-acylglycerol-3P-6,9-octa + 0.0067 1-acylglycerol-3P-7,10,13,16,19-docosa + 0.0007 1-acylglycerol-3P-7,10,13,16-docosa + 0.0327 1-acylglycerol-3P-7-hexade + 0.0005 1-acylglycerol-3P-7-octade + 0.0005 1-acylglycerol-3P-7-tetrade + 0.0163 1-acylglycerol-3P-8,11,14,17-eico + 0.0005 1-acylglycerol-3P-8,11-eico + 0.0005 1-acylglycerol-3P-9,12,15,18,21-tetra + 0.0005 1-acylglycerol-3P-9,12,15,18-tetraco + 0.0005 1-acylglycerol-3P-9-eicose + 0.0005 1-acylglycerol-3P-9-heptade + 0.0005 1-acylglycerol-3P-9-octade + 0.0005 1-acylglycerol-3P-9-tetrade + 0.2125 1-acylglycerol-3P-arach + 0.0285 1-acylglycerol-3P-cis-vac + 0.0411 1-acylglycerol-3P-dihomo-gamma + 0.0005 1-acylglycerol-3P-docosa + 0.0005 1-acylglycerol-3P-eico + 0.0011 1-acylglycerol-3P-gamma-lin + 0.0005 1-acylglycerol-3P-heneico + 0.0005 1-acylglycerol-3P-heptade + 0.0005 1-acylglycerol-3P-hexacosa + 0.0005 1-acylglycerol-3P-hexecose + 0.0005 1-acylglycerol-3P-laur + 0.1312 1-acylglycerol-3P-lin + 0.0166 1-acylglycerol-3P-linolen + 0.0319 1-acylglycerol-3P-myrist + 0.0005 1-acylglycerol-3P-nanode + 0.0619 1-acylglycerol-3P-ol + 0.1243 1-acylglycerol-3P-palm + 0.0005 1-acylglycerol-3P-palmn + 0.0005 1-acylglycerol-3P-pentade + 0.1983 1-acylglycerol-3P-stea + 0.0005 1-acylglycerol-3P-tetraco + 0.0005 1-acylglycerol-3P-trico + 0.0005 1-acylglycerol-3P-tridec => 1-acylglycerol-3P-LD-PE pool in the system. HMR_0557, no gene assigned.
- 0.0005 1-acylglycerol-3P-10,13,16,19-doco + 0.0005 1-acylglycerol-3P-10,13,16-docosa + 0.0005 1-acylglycerol-3P-10-heptade + 0.0005 1-acylglycerol-3P-11,14,17-eico + 0.0005 1-acylglycerol-3P-11,14-eicosa + 0.0005 1-acylglycerol-3P-11-docose + 0.0005 1-acylglycerol-3P-11-eico + 0.0005 1-acylglycerol-3P-12,15,18,21-tetra + 0.0005 1-acylglycerol-3P-13,16,19-doco + 0.0005 1-acylglycerol-3P-13,16-docosa + 0.0005 1-acylglycerol-3P-13-docose + 0.0005 1-acylglycerol-3P-13-eicose + 0.0005 1-acylglycerol-3P-13-octade + 0.0005 1-acylglycerol-3P-15-tetra + 0.0931 1-acylglycerol-3P-4,7,10,13,16,19-doco + 0.0055 1-acylglycerol-3P-4,7,10,13,16-docosa + 0.0286 1-acylglycerol-3P-5,8,11,14,17-eico + 0.0005 1-acylglycerol-3P-5,8,11-eico + 0.0005 1-acylglycerol-3P-5-tetrade + 0.0005 1-acylglycerol-3P-6,9,12,15,18,21-tetra + 0.0005 1-acylglycerol-3P-6,9,12,15,18-tetraco + 0.0025 1-acylglycerol-3P-6,9,12,15-octa + 0.0005 1-acylglycerol-3P-6,9-octa + 0.0329 1-acylglycerol-3P-7,10,13,16,19-docosa + 0.0043 1-acylglycerol-3P-7,10,13,16-docosa + 0.0058 1-acylglycerol-3P-7-hexade + 0.0005 1-acylglycerol-3P-7-octade + 0.0005 1-acylglycerol-3P-7-tetrade + 0.0174 1-acylglycerol-3P-8,11,14,17-eico + 0.0005 1-acylglycerol-3P-8,11-eico + 0.0005 1-acylglycerol-3P-9,12,15,18,21-tetra + 0.0005 1-acylglycerol-3P-9,12,15,18-tetraco + 0.0005 1-acylglycerol-3P-9-eicose + 0.0005 1-acylglycerol-3P-9-heptade + 0.0005 1-acylglycerol-3P-9-octade + 0.0005 1-acylglycerol-3P-9-tetrade + 0.2005 1-acylglycerol-3P-arach + 0.0131 1-acylglycerol-3P-cis-vac + 0.0089 1-acylglycerol-3P-dihomo-gamma + 0.0005 1-acylglycerol-3P-docosa + 0.0005 1-acylglycerol-3P-eico + 0.0011 1-acylglycerol-3P-gamma-lin + 0.0005 1-acylglycerol-3P-heneico + 0.0005 1-acylglycerol-3P-heptade + 0.0005 1-acylglycerol-3P-hexacosa + 0.0005 1-acylglycerol-3P-hexecose + 0.0005 1-acylglycerol-3P-laur + 0.0177 1-acylglycerol-3P-lin + 0.0035 1-acylglycerol-3P-linolen + 0.0055 1-acylglycerol-3P-myrist + 0.0005 1-acylglycerol-3P-nanode + 0.0323 1-acylglycerol-3P-ol + 0.0337 1-acylglycerol-3P-palm + 0.0005 1-acylglycerol-3P-palmn + 0.0005 1-acylglycerol-3P-pentade + 0.4731 1-acylglycerol-3P-stea + 0.0005 1-acylglycerol-3P-tetraco + 0.0005 1-acylglycerol-3P-trico + 0.0005 1-acylglycerol-3P-tridec => 1-acylglycerol-3P-LD-PS pool in the system. HMR_0558, no gene assigned.
- 0.0005 1-acylglycerol-3P-10,13,16,19-doco + 0.0005 1-acylglycerol-3P-10,13,16-docosa + 0.0005 1-acylglycerol-3P-10-heptade + 0.0005 1-acylglycerol-3P-11,14,17-eico + 0.0005 1-acylglycerol-3P-11,14-eicosa + 0.0005 1-acylglycerol-3P-11-docose + 0.0005 1-acylglycerol-3P-11-eico + 0.0005 1-acylglycerol-3P-12,15,18,21-tetra + 0.0005 1-acylglycerol-3P-13,16,19-doco + 0.0005 1-acylglycerol-3P-13,16-docosa + 0.0005 1-acylglycerol-3P-13-docose + 0.0005 1-acylglycerol-3P-13-eicose + 0.0005 1-acylglycerol-3P-13-octade + 0.0005 1-acylglycerol-3P-15-tetra + 0.0269 1-acylglycerol-3P-4,7,10,13,16,19-doco + 0.0124 1-acylglycerol-3P-4,7,10,13,16-docosa + 0.0043 1-acylglycerol-3P-5,8,11,14,17-eico + 0.0005 1-acylglycerol-3P-5,8,11-eico + 0.0005 1-acylglycerol-3P-5-tetrade + 0.0005 1-acylglycerol-3P-6,9,12,15,18,21-tetra + 0.0005 1-acylglycerol-3P-6,9,12,15,18-tetraco + 0.0027 1-acylglycerol-3P-6,9,12,15-octa + 0.0005 1-acylglycerol-3P-6,9-octa + 0.0101 1-acylglycerol-3P-7,10,13,16,19-docosa + 0.0031 1-acylglycerol-3P-7,10,13,16-docosa + 0.0053 1-acylglycerol-3P-7-hexade + 0.0005 1-acylglycerol-3P-7-octade + 0.0005 1-acylglycerol-3P-7-tetrade + 0.0179 1-acylglycerol-3P-8,11,14,17-eico + 0.0005 1-acylglycerol-3P-8,11-eico + 0.0005 1-acylglycerol-3P-9,12,15,18,21-tetra + 0.0005 1-acylglycerol-3P-9,12,15,18-tetraco + 0.0005 1-acylglycerol-3P-9-eicose + 0.0005 1-acylglycerol-3P-9-heptade + 0.0005 1-acylglycerol-3P-9-octade + 0.0005 1-acylglycerol-3P-9-tetrade + 0.2118 1-acylglycerol-3P-arach + 0.0266 1-acylglycerol-3P-cis-vac + 0.0228 1-acylglycerol-3P-dihomo-gamma + 0.0005 1-acylglycerol-3P-docosa + 0.0005 1-acylglycerol-3P-eico + 0.0012 1-acylglycerol-3P-gamma-lin + 0.0005 1-acylglycerol-3P-heneico + 0.0005 1-acylglycerol-3P-heptade + 0.0005 1-acylglycerol-3P-hexacosa + 0.0005 1-acylglycerol-3P-hexecose + 0.0005 1-acylglycerol-3P-laur + 0.0678 1-acylglycerol-3P-lin + 0.0019 1-acylglycerol-3P-linolen + 0.0056 1-acylglycerol-3P-myrist + 0.0005 1-acylglycerol-3P-nanode + 0.136 1-acylglycerol-3P-ol + 0.0678 1-acylglycerol-3P-palm + 0.0005 1-acylglycerol-3P-palmn + 0.0005 1-acylglycerol-3P-pentade + 0.3553 1-acylglycerol-3P-stea + 0.0005 1-acylglycerol-3P-tetraco + 0.0005 1-acylglycerol-3P-trico + 0.0005 1-acylglycerol-3P-tridec => 1-acylglycerol-3P-LD-PI pool in the system. HMR_0559, no gene assigned.
- 0.002 1-acylglycerol-3P-10,13,16,19-doco + 0.002 1-acylglycerol-3P-10,13,16-docosa + 0.002 1-acylglycerol-3P-10-heptade + 0.002 1-acylglycerol-3P-11,14,17-eico + 0.002 1-acylglycerol-3P-11,14-eicosa + 0.002 1-acylglycerol-3P-11-docose + 0.002 1-acylglycerol-3P-11-eico + 0.002 1-acylglycerol-3P-12,15,18,21-tetra + 0.002 1-acylglycerol-3P-13,16,19-doco + 0.002 1-acylglycerol-3P-13,16-docosa + 0.002 1-acylglycerol-3P-13-docose + 0.002 1-acylglycerol-3P-13-eicose + 0.002 1-acylglycerol-3P-13-octade + 0.002 1-acylglycerol-3P-15-tetra + 0.003 1-acylglycerol-3P-4,7,10,13,16,19-doco + 0.002 1-acylglycerol-3P-4,7,10,13,16-docosa + 0.0068 1-acylglycerol-3P-5,8,11,14,17-eico + 0.002 1-acylglycerol-3P-5,8,11-eico + 0.002 1-acylglycerol-3P-5-tetrade + 0.002 1-acylglycerol-3P-6,9,12,15,18,21-tetra + 0.002 1-acylglycerol-3P-6,9,12,15,18-tetraco + 0.002 1-acylglycerol-3P-6,9,12,15-octa + 0.002 1-acylglycerol-3P-6,9-octa + 0.002 1-acylglycerol-3P-7,10,13,16,19-docosa + 0.002 1-acylglycerol-3P-7,10,13,16-docosa + 0.0358 1-acylglycerol-3P-7-hexade + 0.002 1-acylglycerol-3P-7-octade + 0.002 1-acylglycerol-3P-7-tetrade + 0.002 1-acylglycerol-3P-8,11,14,17-eico + 0.002 1-acylglycerol-3P-8,11-eico + 0.002 1-acylglycerol-3P-9,12,15,18,21-tetra + 0.002 1-acylglycerol-3P-9,12,15,18-tetraco + 0.002 1-acylglycerol-3P-9-eicose + 0.002 1-acylglycerol-3P-9-heptade + 0.002 1-acylglycerol-3P-9-octade + 0.002 1-acylglycerol-3P-9-tetrade + 0.0136 1-acylglycerol-3P-arach + 0.0453 1-acylglycerol-3P-cis-vac + 0.002 1-acylglycerol-3P-dihomo-gamma + 0.002 1-acylglycerol-3P-docosa + 0.002 1-acylglycerol-3P-eico + 0.002 1-acylglycerol-3P-gamma-lin + 0.002 1-acylglycerol-3P-heneico + 0.002 1-acylglycerol-3P-heptade + 0.002 1-acylglycerol-3P-hexacosa + 0.002 1-acylglycerol-3P-hexecose + 0.002 1-acylglycerol-3P-laur + 0.025 1-acylglycerol-3P-lin + 0.0075 1-acylglycerol-3P-linolen + 0.011 1-acylglycerol-3P-myrist + 0.002 1-acylglycerol-3P-nanode + 0.061 1-acylglycerol-3P-ol + 0.557 1-acylglycerol-3P-palm + 0.002 1-acylglycerol-3P-palmn + 0.002 1-acylglycerol-3P-pentade + 0.138 1-acylglycerol-3P-stea + 0.002 1-acylglycerol-3P-tetraco + 0.002 1-acylglycerol-3P-trico + 0.002 1-acylglycerol-3P-tridec => 1-acylglycerol-3P-LD-SM pool in the system. HMR_0560, no gene assigned.
- 0.0001 1-acylglycerol-3P-10,13,16,19-doco + 0.0001 1-acylglycerol-3P-10,13,16-docosa + 0.0001 1-acylglycerol-3P-10-heptade + 0.0001 1-acylglycerol-3P-11,14,17-eico + 0.0001 1-acylglycerol-3P-11,14-eicosa + 0.0001 1-acylglycerol-3P-11-docose + 0.0001 1-acylglycerol-3P-11-eico + 0.0001 1-acylglycerol-3P-12,15,18,21-tetra + 0.0001 1-acylglycerol-3P-13,16,19-doco + 0.0001 1-acylglycerol-3P-13,16-docosa + 0.0001 1-acylglycerol-3P-13-docose + 0.0001 1-acylglycerol-3P-13-eicose + 0.0001 1-acylglycerol-3P-13-octade + 0.0001 1-acylglycerol-3P-15-tetra + 0.0081 1-acylglycerol-3P-4,7,10,13,16,19-doco + 0.0016 1-acylglycerol-3P-4,7,10,13,16-docosa + 0.0003 1-acylglycerol-3P-5,8,11,14,17-eico + 0.0001 1-acylglycerol-3P-5,8,11-eico + 0.0001 1-acylglycerol-3P-5-tetrade + 0.0001 1-acylglycerol-3P-6,9,12,15,18,21-tetra + 0.0001 1-acylglycerol-3P-6,9,12,15,18-tetraco + 0.0025 1-acylglycerol-3P-6,9,12,15-octa + 0.0001 1-acylglycerol-3P-6,9-octa + 0.0018 1-acylglycerol-3P-7,10,13,16,19-docosa + 0.0032 1-acylglycerol-3P-7,10,13,16-docosa + 0.0229 1-acylglycerol-3P-7-hexade + 0.0001 1-acylglycerol-3P-7-octade + 0.0001 1-acylglycerol-3P-7-tetrade + 0.0001 1-acylglycerol-3P-8,11,14,17-eico + 0.0001 1-acylglycerol-3P-8,11-eico + 0.0001 1-acylglycerol-3P-9,12,15,18,21-tetra + 0.0001 1-acylglycerol-3P-9,12,15,18-tetraco + 0.0001 1-acylglycerol-3P-9-eicose + 0.0001 1-acylglycerol-3P-9-heptade + 0.0001 1-acylglycerol-3P-9-octade + 0.0001 1-acylglycerol-3P-9-tetrade + 0.0521 1-acylglycerol-3P-arach + 0.0217 1-acylglycerol-3P-cis-vac + 0.0023 1-acylglycerol-3P-dihomo-gamma + 0.0001 1-acylglycerol-3P-docosa + 0.0001 1-acylglycerol-3P-eico + 0.003 1-acylglycerol-3P-gamma-lin + 0.0001 1-acylglycerol-3P-heneico + 0.0001 1-acylglycerol-3P-heptade + 0.0001 1-acylglycerol-3P-hexacosa + 0.0001 1-acylglycerol-3P-hexecose + 0.0001 1-acylglycerol-3P-laur + 0.281 1-acylglycerol-3P-lin + 0.0119 1-acylglycerol-3P-linolen + 0.0024 1-acylglycerol-3P-myrist + 0.0001 1-acylglycerol-3P-nanode + 0.4226 1-acylglycerol-3P-ol + 0.12 1-acylglycerol-3P-palm + 0.0001 1-acylglycerol-3P-palmn + 0.0001 1-acylglycerol-3P-pentade + 0.0384 1-acylglycerol-3P-stea + 0.0001 1-acylglycerol-3P-tetraco + 0.0001 1-acylglycerol-3P-trico + 0.0001 1-acylglycerol-3P-tridec => 1-acylglycerol-3P-bile-PC pool in the system. HMR_0561, no gene assigned.
- fatty acid-LD-TG2 pool => 0.0001 (10Z)-heptadecenoic acid + 0.0001 (11Z,14Z)-eicosadienoic acid + 0.0001 (11Z,14Z,17Z)-eicosatrienoic acid + 0.0001 (13Z)-eicosenoic acid + 0.0001 (13Z)-octadecenoic acid + 0.0001 (13Z,16Z)-docosadienoic acid + 0.0016 (4Z,7Z,10Z,13Z,16Z)-DPA + 0.0001 (6Z,9Z)-octadecadienoic acid + 0.0001 (6Z,9Z,12Z,15Z,18Z)-TPA + 0.0001 (6Z,9Z,12Z,15Z,18Z,21Z)-THA + 0.0001 (7Z)-octadecenoic acid + 0.0001 (7Z)-tetradecenoic acid + 0.0001 (9E)-tetradecenoic acid + 0.0001 (9Z,12Z,15Z,18Z)-TTA + 0.0001 (9Z,12Z,15Z,18Z,21Z)-TPA + 0.0001 10,13,16,19-docosatetraenoic acid + 0.0001 10,13,16-docosatriynoic acid + 0.0001 12,15,18,21-tetracosatetraenoic acid + 0.0001 13,16,19-docosatrienoic acid + 0.0001 7-palmitoleic acid + 0.0001 8,11-eicosadienoic acid + 0.0001 9-eicosenoic acid + 0.0001 9-heptadecylenic acid + 0.0032 adrenic acid + 0.0521 arachidonate + 0.0001 behenic acid + 0.0001 cerotic acid + 0.0001 cis-cetoleic acid + 0.0001 cis-erucic acid + 0.0001 cis-gondoic acid + 0.0217 cis-vaccenic acid + 0.0081 DHA + 0.0023 dihomo-gamma-linolenate + 0.0018 DPA + 0.0001 eicosanoate + 0.0001 elaidate + 0.0003 EPA + 0.003 gamma-linolenate + 0.0001 henicosanoic acid + 0.0001 lauric acid + 0.0001 lignocerate + 0.281 linoleate + 0.0119 linolenate + 0.0001 margaric acid + 0.0001 mead acid + 0.0024 myristic acid + 0.0001 nervonic acid + 0.0001 nonadecylic acid + 0.4226 oleate + 0.0001 omega-3-arachidonic acid + 0.12 palmitate + 0.0229 palmitolate + 0.0001 pentadecylic acid + 0.0001 physeteric acid + 0.0384 stearate + 0.0025 stearidonic acid + 0.0001 tricosanoic acid + 0.0001 tridecylic acid + 0.0001 ximenic acid in the system. HMR_0686, no gene assigned.
- fatty acid-LD-TG3 pool => 0.0001 (10Z)-heptadecenoic acid + 0.0001 (11Z,14Z)-eicosadienoic acid + 0.0001 (11Z,14Z,17Z)-eicosatrienoic acid + 0.0001 (13Z)-eicosenoic acid + 0.0001 (13Z)-octadecenoic acid + 0.0001 (13Z,16Z)-docosadienoic acid + 0.0011 (4Z,7Z,10Z,13Z,16Z)-DPA + 0.0001 (6Z,9Z)-octadecadienoic acid + 0.0001 (6Z,9Z,12Z,15Z,18Z)-TPA + 0.0001 (6Z,9Z,12Z,15Z,18Z,21Z)-THA + 0.0001 (7Z)-octadecenoic acid + 0.0001 (7Z)-tetradecenoic acid + 0.0001 (9E)-tetradecenoic acid + 0.0001 (9Z,12Z,15Z,18Z)-TTA + 0.0001 (9Z,12Z,15Z,18Z,21Z)-TPA + 0.0001 10,13,16,19-docosatetraenoic acid + 0.0001 10,13,16-docosatriynoic acid + 0.0001 12,15,18,21-tetracosatetraenoic acid + 0.0001 13,16,19-docosatrienoic acid + 0.0001 7-palmitoleic acid + 0.0001 8,11-eicosadienoic acid + 0.0001 9-eicosenoic acid + 0.0001 9-heptadecylenic acid + 0.0022 adrenic acid + 0.0264 arachidonate + 0.0001 behenic acid + 0.0001 cerotic acid + 0.0001 cis-cetoleic acid + 0.0001 cis-erucic acid + 0.0001 cis-gondoic acid + 0.0194 cis-vaccenic acid + 0.0221 DHA + 0.0141 dihomo-gamma-linolenate + 0.0038 DPA + 0.0001 eicosanoate + 0.0001 elaidate + 0.0035 EPA + 0.0081 gamma-linolenate + 0.0001 henicosanoic acid + 0.0001 lauric acid + 0.0001 lignocerate + 0.278 linoleate + 0.0023 linolenate + 0.0001 margaric acid + 0.0001 mead acid + 0.003 myristic acid + 0.0001 nervonic acid + 0.0001 nonadecylic acid + 0.4519 oleate + 0.0001 omega-3-arachidonic acid + 0.0849 palmitate + 0.014 palmitolate + 0.0001 pentadecylic acid + 0.0001 physeteric acid + 0.0584 stearate + 0.0026 stearidonic acid + 0.0001 tricosanoic acid + 0.0001 tridecylic acid + 0.0001 ximenic acid in the system. HMR_0687, no gene assigned.
- fatty acid-LD-PE pool => 0.0005 (10Z)-heptadecenoic acid + 0.0005 (11Z,14Z)-eicosadienoic acid + 0.0005 (11Z,14Z,17Z)-eicosatrienoic acid + 0.0005 (13Z)-eicosenoic acid + 0.0005 (13Z)-octadecenoic acid + 0.0005 (13Z,16Z)-docosadienoic acid + 0.0052 (4Z,7Z,10Z,13Z,16Z)-DPA + 0.0005 (6Z,9Z)-octadecadienoic acid + 0.0005 (6Z,9Z,12Z,15Z,18Z)-TPA + 0.0005 (6Z,9Z,12Z,15Z,18Z,21Z)-THA + 0.0005 (7Z)-octadecenoic acid + 0.0005 (7Z)-tetradecenoic acid + 0.0005 (9E)-tetradecenoic acid + 0.0005 (9Z,12Z,15Z,18Z)-TTA + 0.0005 (9Z,12Z,15Z,18Z,21Z)-TPA + 0.0005 10,13,16,19-docosatetraenoic acid + 0.0005 10,13,16-docosatriynoic acid + 0.0005 12,15,18,21-tetracosatetraenoic acid + 0.0005 13,16,19-docosatrienoic acid + 0.0005 7-palmitoleic acid + 0.0005 8,11-eicosadienoic acid + 0.0005 9-eicosenoic acid + 0.0005 9-heptadecylenic acid + 0.0007 adrenic acid + 0.2125 arachidonate + 0.0005 behenic acid + 0.0005 cerotic acid + 0.0005 cis-cetoleic acid + 0.0005 cis-erucic acid + 0.0005 cis-gondoic acid + 0.0285 cis-vaccenic acid + 0.0459 DHA + 0.0411 dihomo-gamma-linolenate + 0.0067 DPA + 0.0005 eicosanoate + 0.0005 elaidate + 0.0221 EPA + 0.0011 gamma-linolenate + 0.0005 henicosanoic acid + 0.0005 lauric acid + 0.0005 lignocerate + 0.1312 linoleate + 0.0166 linolenate + 0.0005 margaric acid + 0.0005 mead acid + 0.0319 myristic acid + 0.0005 nervonic acid + 0.0005 nonadecylic acid + 0.0619 oleate + 0.0163 omega-3-arachidonic acid + 0.1243 palmitate + 0.0327 palmitolate + 0.0005 pentadecylic acid + 0.0005 physeteric acid + 0.1983 stearate + 0.0025 stearidonic acid + 0.0005 tricosanoic acid + 0.0005 tridecylic acid + 0.0005 ximenic acid in the system. HMR_0689, no gene assigned.
- fatty acid-LD-PS pool => 0.0005 (10Z)-heptadecenoic acid + 0.0005 (11Z,14Z)-eicosadienoic acid + 0.0005 (11Z,14Z,17Z)-eicosatrienoic acid + 0.0005 (13Z)-eicosenoic acid + 0.0005 (13Z)-octadecenoic acid + 0.0005 (13Z,16Z)-docosadienoic acid + 0.0055 (4Z,7Z,10Z,13Z,16Z)-DPA + 0.0005 (6Z,9Z)-octadecadienoic acid + 0.0005 (6Z,9Z,12Z,15Z,18Z)-TPA + 0.0005 (6Z,9Z,12Z,15Z,18Z,21Z)-THA + 0.0005 (7Z)-octadecenoic acid + 0.0005 (7Z)-tetradecenoic acid + 0.0005 (9E)-tetradecenoic acid + 0.0005 (9Z,12Z,15Z,18Z)-TTA + 0.0005 (9Z,12Z,15Z,18Z,21Z)-TPA + 0.0005 10,13,16,19-docosatetraenoic acid + 0.0005 10,13,16-docosatriynoic acid + 0.0005 12,15,18,21-tetracosatetraenoic acid + 0.0005 13,16,19-docosatrienoic acid + 0.0005 7-palmitoleic acid + 0.0005 8,11-eicosadienoic acid + 0.0005 9-eicosenoic acid + 0.0005 9-heptadecylenic acid + 0.0043 adrenic acid + 0.2005 arachidonate + 0.0005 behenic acid + 0.0005 cerotic acid + 0.0005 cis-cetoleic acid + 0.0005 cis-erucic acid + 0.0005 cis-gondoic acid + 0.0131 cis-vaccenic acid + 0.0931 DHA + 0.0089 dihomo-gamma-linolenate + 0.0329 DPA + 0.0005 eicosanoate + 0.0005 elaidate + 0.0286 EPA + 0.0011 gamma-linolenate + 0.0005 henicosanoic acid + 0.0005 lauric acid + 0.0005 lignocerate + 0.0177 linoleate + 0.0035 linolenate + 0.0005 margaric acid + 0.0005 mead acid + 0.0055 myristic acid + 0.0005 nervonic acid + 0.0005 nonadecylic acid + 0.0323 oleate + 0.0174 omega-3-arachidonic acid + 0.0337 palmitate + 0.0058 palmitolate + 0.0005 pentadecylic acid + 0.0005 physeteric acid + 0.4731 stearate + 0.0025 stearidonic acid + 0.0005 tricosanoic acid + 0.0005 tridecylic acid + 0.0005 ximenic acid in the system. HMR_0690, no gene assigned.
- fatty acid-LD-PI pool => 0.0005 (10Z)-heptadecenoic acid + 0.0005 (11Z,14Z)-eicosadienoic acid + 0.0005 (11Z,14Z,17Z)-eicosatrienoic acid + 0.0005 (13Z)-eicosenoic acid + 0.0005 (13Z)-octadecenoic acid + 0.0005 (13Z,16Z)-docosadienoic acid + 0.0124 (4Z,7Z,10Z,13Z,16Z)-DPA + 0.0005 (6Z,9Z)-octadecadienoic acid + 0.0005 (6Z,9Z,12Z,15Z,18Z)-TPA + 0.0005 (6Z,9Z,12Z,15Z,18Z,21Z)-THA + 0.0005 (7Z)-octadecenoic acid + 0.0005 (7Z)-tetradecenoic acid + 0.0005 (9E)-tetradecenoic acid + 0.0005 (9Z,12Z,15Z,18Z)-TTA + 0.0005 (9Z,12Z,15Z,18Z,21Z)-TPA + 0.0005 10,13,16,19-docosatetraenoic acid + 0.0005 10,13,16-docosatriynoic acid + 0.0005 12,15,18,21-tetracosatetraenoic acid + 0.0005 13,16,19-docosatrienoic acid + 0.0005 7-palmitoleic acid + 0.0005 8,11-eicosadienoic acid + 0.0005 9-eicosenoic acid + 0.0005 9-heptadecylenic acid + 0.0031 adrenic acid + 0.2118 arachidonate + 0.0005 behenic acid + 0.0005 cerotic acid + 0.0005 cis-cetoleic acid + 0.0005 cis-erucic acid + 0.0005 cis-gondoic acid + 0.0266 cis-vaccenic acid + 0.0269 DHA + 0.0228 dihomo-gamma-linolenate + 0.0101 DPA + 0.0005 eicosanoate + 0.0005 elaidate + 0.0043 EPA + 0.0012 gamma-linolenate + 0.0005 henicosanoic acid + 0.0005 lauric acid + 0.0005 lignocerate + 0.0678 linoleate + 0.0019 linolenate + 0.0005 margaric acid + 0.0005 mead acid + 0.0056 myristic acid + 0.0005 nervonic acid + 0.0005 nonadecylic acid + 0.136 oleate + 0.0179 omega-3-arachidonic acid + 0.0678 palmitate + 0.0053 palmitolate + 0.0005 pentadecylic acid + 0.0005 physeteric acid + 0.3553 stearate + 0.0027 stearidonic acid + 0.0005 tricosanoic acid + 0.0005 tridecylic acid + 0.0005 ximenic acid in the system. HMR_0691, no gene assigned.
- 4(R)-hydroxy-dodec-(6Z)-enoate + CoA => (2E)-dodecenoyl-CoA + 2 H+ + O2 in the system. HMR_1185, no gene assigned.
- 4(S)-hydroxy-dodec-(6Z)-enoate + CoA => (2E)-dodecenoyl-CoA + 2 H+ + O2 in the system. HMR_1227, no gene assigned.
- VLDL remnant => 165 2-lysolecithin pool + apoB100 + 7 apoE + 500 cholesterol + 1645 cholesterol-ester pool + 2165 PC-LD pool + 185 PE-LD pool + PI pool + 755 SM pool in the system. HMR_5243, no gene assigned.
- chylomicron remnant => 2-lysolecithin pool + apoB48 + apoE + 2 cholesterol + 3 cholesterol-ester pool + PC-LD pool + PE-LD pool + PI pool + PS-LD pool + SM pool + 90 TAG-LD pool in the system. HMR_5247, no gene assigned.
- fatty acid-LD-PC pool => 0.0005 (10Z)-heptadecenoic acid + 0.0005 (11Z,14Z)-eicosadienoic acid + 0.0005 (11Z,14Z,17Z)-eicosatrienoic acid + 0.0005 (13Z)-eicosenoic acid + 0.0005 (13Z)-octadecenoic acid + 0.0005 (13Z,16Z)-docosadienoic acid + 0.0039 (4Z,7Z,10Z,13Z,16Z)-DPA + 0.0005 (6Z,9Z)-octadecadienoic acid + 0.0005 (6Z,9Z,12Z,15Z,18Z)-TPA + 0.0005 (6Z,9Z,12Z,15Z,18Z,21Z)-THA + 0.0005 (7Z)-octadecenoic acid + 0.0005 (7Z)-tetradecenoic acid + 0.0005 (9E)-tetradecenoic acid + 0.0005 (9Z,12Z,15Z,18Z)-TTA + 0.0005 (9Z,12Z,15Z,18Z,21Z)-TPA + 0.0005 10,13,16,19-docosatetraenoic acid + 0.0005 10,13,16-docosatriynoic acid + 0.0005 12,15,18,21-tetracosatetraenoic acid + 0.0005 13,16,19-docosatrienoic acid + 0.0005 7-palmitoleic acid + 0.0005 8,11-eicosadienoic acid + 0.0005 9-eicosenoic acid + 0.0005 9-heptadecylenic acid + 0.0011 adrenic acid + 0.0709 arachidonate + 0.0005 behenic acid + 0.0005 cerotic acid + 0.0005 cis-cetoleic acid + 0.0005 cis-erucic acid + 0.0005 cis-gondoic acid + 0.0271 cis-vaccenic acid + 0.0252 DHA + 0.0228 dihomo-gamma-linolenate + 0.0056 DPA + 0.0005 eicosanoate + 0.0005 elaidate + 0.0109 EPA + 0.0036 gamma-linolenate + 0.0005 henicosanoic acid + 0.0005 lauric acid + 0.0005 lignocerate + 0.2479 linoleate + 0.0047 linolenate + 0.0005 margaric acid + 0.0005 mead acid + 0.0054 myristic acid + 0.0005 nervonic acid + 0.0005 nonadecylic acid + 0.1143 oleate + 0.0178 omega-3-arachidonic acid + 0.2781 palmitate + 0.0105 palmitolate + 0.0005 pentadecylic acid + 0.0005 physeteric acid + 0.1271 stearate + 0.0026 stearidonic acid + 0.0005 tricosanoic acid + 0.0005 tridecylic acid + 0.0005 ximenic acid in the system. HMR_5257, no gene assigned.
- TAG-extraction => 0.5 TAG-chylomicron pool + 0.5 TAG-VLDL pool in the system. HMR_9022, no gene assigned.